1262833.0 (lanl/friendlyNets): genome-scale metabolic model of Clostridium sp. CAG:710
File 1262833.0.xml in the GitHub repository lanl/friendlyNets.

The model has 552 reactions, 590 metabolites and 188 genes. Metabolites by compartment: cytosol 531, extracellular space 59.
The model file names no subsystems; reactions are grouped by the subsystem or pathway that their identifiers have in BiGG, VMH, KEGG or MetaCyc, so a group may be only a fragment of its pathway.

Subsystems (reactions, genes):
- Reactions with no subsystem: 200, 121
- Transport: 66, 9
- Exchange and demand reactions: 62, 0
- Pyrimidine metabolism: 33, 13
- Purine metabolism: 27, 14
- Porphyrin and chlorophyll metabolism: 16, 2
- Ubiquinone and other terpenoid-quinone biosynthesis: 10, 0
- Pentose phosphate pathway: 9, 6
- Glycolysis / Gluconeogenesis: 7, 6
- One carbon pool by folate: 7, 3
- Amino sugar and nucleotide sugar metabolism: 7, 2
- Terpenoid backbone biosynthesis: 7, 0
- Peptidoglycan biosynthesis: 6, 4
- Alanine, aspartate and glutamate metabolism: 6, 2
- Glycine, serine and threonine metabolism: 4, 1
- Carbon fixation in photosynthetic organisms: 4, 3
- Nicotinate and nicotinamide metabolism: 4, 1
- Cysteine and methionine metabolism: 3, 1
- Lysine biosynthesis: 3, 3
- Sulfur metabolism: 3, 1
- superpathway of chorismate metabolism: 3, 0
- Synthesis and degradation of ketone bodies: 3, 0
- ubiquinol-8 biosynthesis (eukaryotic): 3, 0
- glycine biosynthesis II: 3, 0
- mevalonate pathway III (archaea): 3, 0
- Methane metabolism: 2, 1
- Fructose and mannose metabolism: 2, 1
- D-Glutamine and D-glutamate metabolism: 2, 2
- Arginine and proline metabolism: 2, 1
- Glutathione metabolism: 2, 1
- long-chain fatty acid activation: 2, 3
- D-Alanine metabolism: 2, 1
- Nitrogen metabolism: 2, 0
- Glycerophospholipid metabolism: 2, 0
- Riboflavin metabolism: 2, 0
- glycine betaine biosynthesis IV (from glycine): 2, 0
- Biotin metabolism: 2, 0
- biotin biosynthesis I: 2, 0
- L-methionine biosynthesis I: 2, 0
- sulfide oxidation III (persulfide dioxygenase): 2, 0
- (aminomethyl)phosphonate degradation: 1, 1
- Taurine and hypotaurine metabolism: 1, 2
- Galactose metabolism: 1, 1
- rubber biosynthesis: 1, 1
- Fatty acid biosynthesis: 1, 3
- Butanoate metabolism: 1, 3
- Pyruvate metabolism: 1, 1
- enterobacterial common antigen biosynthesis: 1, 1
- Lysine degradation: 1, 0
- Valine, leucine and isoleucine biosynthesis: 1, 0
- Tryptophan metabolism: 1, 0
- L-lysine degradation VII: 1, 0
- Citrate cycle (TCA cycle): 1, 0
- Fatty Acid Degradation: 1, 0
- poly(ribitol phosphate) wall teichoic acid biosynthesis I (B. subtilis): 1, 0
- Pantothenate and CoA biosynthesis: 1, 0
- Starch and sucrose metabolism: 1, 0
- Thiamine metabolism: 1, 0
- Glycerolipid metabolism: 1, 0
- pyridoxal 5'-phosphate biosynthesis II: 1, 0
- L-cysteine degradation II: 1, 0
- sulfur oxidation II (Fe+3-dependent): 1, 0
- ATP biosynthesis: 1, 0

Biomass reaction biomass: 0.00719528 S-Adenosyl-L-methionine + 0.00719528 Siroheme + 0.00719528 Calomide + 0.00719528 Mn2+ + 0.00719528 FAD + 0.0544956 L-Tryptophan + 0.00309563 glycerol teichoic acid (n=45), linked, unsubstituted + 0.0251172 Phosphatidylglycerol dioctadecanoyl + 0.00719528 Sulfate + 0.00309563 Stearoyllipoteichoic acid (n=24), linked, glucose substituted + 0.00719528 BIOT + 0.00719528 Heme + 0.00719528 Putrescine + 0.0251172 Stearoylcardiolipin (B. subtilis) + 0.00719528 Spermidine + 0.00719528 TPP + 0.00309563 glycerol teichoic acid (n=45), linked, D-ala substituted + 0.00309563 tcam + 0.00719528 FMN + 0.00719528 Ca2+ + 0.00719528 GSH + 0.00719528 Zn2+ + 0.307716 L-Valine + 0.00309563 Stearoyllipoteichoic acid (n=24), linked, D-alanine substituted + 0.00719528 Cl- + 0.00719528 Riboflavin + 0.270429 L-Isoleucine + 0.00719528 5-Methyltetrahydrofolate + 0.323695 L-Lysine + 0.00309563 glycerol teichoic acid (n=45), linked, glucose substituted + 0.00719528 Co2+ + 0.00719528 Pyridoxal phosphate + 0.00719528 2-Demethylmenaquinone 8 + 0.0116907 dGTP + 0.409331 Glycine + 0.176189 L-Phenylalanine + RNA transcription + Protein biosynthesis + 0.161028 L-Proline + 0.00719528 Tetrahydrofolate + 0.0151845 TTP + 0.0424026 GTP + 0.11104 L-Tyrosine + 0.186842 L-Threonine + 0.00309563 Stearoyllipoteichoic acid (n=24), linked, unsubstituted + 0.267561 L-Alanine + 0.0261242 CTP + 0.261005 L-Glutamine + 0.0251172 phosphatidylethanolamine dioctadecanoyl + 41.2914 ATP + 0.00719528 NADP + 0.056954 L-Cysteine + 0.00719528 Fe2+ + 0.193398 L-Arginine + 0.34746 L-Leucine + 0.00719528 UDP-N-acetylglucosamine + 0.00719528 CoA + 0.00719528 ACP + 0.00309563 Stearoyllipoteichoic acid (n=24), linked, N-acetyl-D-glucosamine + 0.148326 L-Aspartate + 0.00719528 Mg + 0.00309563 Bactoprenyl diphosphate + 0.00719528 NAD + DNA replication + 0.261005 L-Glutamate + 0.00309563 Peptidoglycan polymer (n subunits) + 0.0151845 dATP + 0.00719528 K+ + 0.216753 L-Serine + 0.00719528 Menaquinone 8 + 0.148326 L-Asparagine + 41.257 H+ + 0.0819482 L-Histidine + 0.113498 L-Methionine + 0.0116907 dCTP + 0.0282247 UTP + 0.00719528 fe3 + 0.00719528 10-Formyltetrahydrofolate + 0.00719528 Ubiquinone-8 + 0.00719528 Cu2+ => 0.00719528 Cobinamide + 0.00719528 apo-ACP + 0.00719528 Dimethylbenzimidazole + Biomass + 41.2498 Phosphate + 41.257 ADP + 0.0123825 Peptidoglycan polymer (n-1 subunits) + 45.354 H2O + 0.184897 PPi